AGORA 1.03 Gordonia rubripertincta NBRC 101908: Cholesterol metabolism
Organism: Gordonia rubripertincta NBRC 101908
5 reactions and 5 genes.

- Dimethylallyl diphosphate + Isopentenyl diphosphate → Geranyl diphosphate + Diphosphate in the cytosol. Dimethylallyltranstransferase (EC 2.5.1.1), encoded by unknown genes and g.23931.CDS.3114 and g.23931.CDS.3114.
- Geranyl diphosphate + Isopentenyl diphosphate → Farnesyl diphosphate + Diphosphate in the cytosol. Geranyltranstransferase (EC 2.5.1.10), encoded by g.23931.CDS.3114 and g.23931.CDS.3114 and unknown genes.
- Farnesyl diphosphate + Isopentenyl diphosphate → 2-trans,6-trans,10-trans-geranylgeranyl diphosphate(3-) + Diphosphate in the cytosol. Farnesyltranstransferase (EC 2.5.1.29), encoded by g.23931.CDS.3114 or g.23931.CDS.1213.
- Farnesyl diphosphate + Isopentenyl diphosphate → Diphosphate + trans,trans,cis-Geranylgeranyl diphosphate in the cytosol. Farnesyltranstransferase (Trans, Trans, Cis-Geranylgeranyl Diphosphate-Generating) (EC 2.5.1.-), encoded by g.23931.CDS.3177 or g.23931.CDS.1290.
- lanosterol → (S)-2,3-epoxysqualene in the cytosol. (S)-2,3-epoxysqualene synthase, encoded by g.23931.CDS.2531.